SR_RA_Cellulose (itsamit/BovineGut): Phenylalanine, tyrosine and tryptophan biosynthesis
Organism: an organism or community that the file does not name
39 reactions and 37 genes.
The model file names no subsystems; reactions are grouped by the subsystem or pathway that their identifiers have in BiGG, VMH, KEGG or MetaCyc, so a group may be only a fragment of its pathway.

- Shikimate + ATP <-> 3-phosphoshikimate + ADP + H+ in the c0sr. ATP:shikimate 3-phosphotransferase (EC 2.7.1.71), encoded by fig|6666666.1104745.peg.725.
- Phosphoenolpyruvate + 3-phosphoshikimate <-> Phosphate + 5-O--1-Carboxyvinyl-3-phosphoshikimate in the c0sr. Phosphoenolpyruvate:3-phosphoshikimate 5-O-(1-carboxyvinyl)-transferase (EC 2.5.1.19), no gene assigned.
- 5-O--1-Carboxyvinyl-3-phosphoshikimate -> Phosphate + Chorismate in the c0sr. 5 O 1 Carboxyvinyl 3 phosphoshikimate phosphate lyase chorismate forming (EC 4.2.3.5), encoded by fig|6666666.1104745.peg.726.
- L-Glutamine + Chorismate -> Anthranilate + Pyruvate + L-Glutamate + H+ in the c0sr. Chorismate pyruvate-lyase (amino-accepting) (EC 4.1.3.27), encoded by (fig|6666666.1104745.peg.2462) and (fig|6666666.1104745.peg.2463).
- Anthranilate + PRPP -> PPi + H+ + N-5-phosphoribosyl-anthranilate in the c0sr. N 5 Phospho D ribosylanthranilate pyrophosphate phosphoribosyl transferase (EC 2.4.2.18), encoded by fig|6666666.1104745.peg.1242.
- N-5-phosphoribosyl-anthranilate <-> 1-(2-carboxyphenylamino)-1-deoxyribulose 5-phosphate in the c0sr. N-(5-Phospho-beta-D-ribosyl)anthranilate ketol-isomerase (EC 5.3.1.24), encoded by fig|6666666.1104745.peg.2341 or fig|6666666.1104745.peg.810 or fig|6666666.1104745.peg.2558 or fig|6666666.1104745.peg.1904.
- H+ + 1-(2-carboxyphenylamino)-1-deoxyribulose 5-phosphate -> H2O + CO2 + Indoleglycerol phosphate in the c0sr. 1 2 Carboxyphenylamino 1 deoxy D ribulose 5 phosphate carboxy lyasecyclizing (EC 4.1.1.48), encoded by fig|6666666.1104745.peg.1243.
- Indoleglycerol phosphate <-> Glyceraldehyde3-phosphate + indol in the c0sr. 1S 2R 1 C indol 3 ylglycerol 3 phosphate D glyceraldehyde 3 phosphate lyase (EC 4.1.2.8, 4.2.1.20), encoded by ((fig|6666666.1104745.peg.1245) and (fig|6666666.1104745.peg.1244)) or fig|6666666.1104745.peg.1464.
- L-Serine + indol -> L-Tryptophan + H2O in the c0sr. L serine hydro lyase adding indole L tryptophan forming (EC 4.2.1.122, 4.2.1.20), encoded by ((fig|6666666.1104745.peg.1244) and (fig|6666666.1104745.peg.1245)) or fig|6666666.1104745.peg.1464.
- NH3 + Chorismate -> H2O + Pyruvate + H+ + Anthranilate in the c0sr. chorismate pyruvate lyase amino accepting anthranilate forming (EC 4.1.3.27), encoded by (fig|6666666.1104745.peg.2463) and (fig|6666666.1104745.peg.2462).
- Chorismate -> Prephenate in the c0sr. Chorismate pyruvatemutase (EC 5.4.99.5), no gene assigned.
- Prephenate + NAD -> p-hydroxyphenylpyruvate + NADH + CO2 in the c0sr. Prephenate:NAD+ oxidoreductase(decarboxylating) (EC 1.3.1.12), encoded by fig|6666666.1104745.peg.986.
- NADP + Prephenate -> NADPH + CO2 + p-hydroxyphenylpyruvate in the c0sr. Prephenate:NADP+ oxidoreductase(decarboxylating) (EC 1.3.1.13), encoded by fig|6666666.1104745.peg.986.
- H+ + Prephenate -> Phenylpyruvate + H2O + CO2 in the c0sr. prephenate hydro lyase decarboxylating phenylpyruvate forming (EC 4.2.1.51, 4.2.1.91), encoded by fig|6666666.1104745.peg.2483 or fig|6666666.1104745.peg.97.
- Pretyrosine + Oxaloacetate <-> L-Aspartate + Prephenate in the c0sr. L arogenate 2 oxoglutarate aminotransferase (EC 2.6.1.57, 2.6.1.78), encoded by fig|6666666.1104745.peg.2901 or fig|6666666.1104745.peg.2553.
- NADP + Shikimate <-> 3-Dehydroshikimate + NADPH + H+ in the c0sr. Shikimate NADP plus 3 oxidoreductase (EC 1.1.1.25, 1.1.1.282), encoded by fig|6666666.1104745.peg.1014.
- H+ + Pretyrosine -> H2O + CO2 + L-Phenylalanine in the c0sr. L arogenate hydro lyase decarboxylating L phenylalanine forming (EC 4.2.1.51, 4.2.1.91), encoded by fig|6666666.1104745.peg.2483.
- H2O + Phosphoenolpyruvate + D-Erythrose4-phosphate -> Phosphate + DAHP in the c0sr. Phosphoenolpyruvate D erythrose 4 phosphate C 1 carboxyvinyltransferase phosphate hydrolysing 2 carboxy 2 oxoethyl forming (EC 2.5.1.54, 4.1.2.15), encoded by unknown gene and (fig|6666666.1104745.peg.96 or fig|6666666.1104745.peg.987) and unknown gene.
- DAHP -> 5-Dehydroquinate + Phosphate in the c0sr. 2 Dehydro 3 deoxy D arabino heptonate 7 phosphate phosphate lyase cyclyzing (EC 4.2.3.4), encoded by fig|6666666.1104745.peg.724.
- 5-Dehydroquinate -> H2O + 3-Dehydroshikimate in the c0sr. 3-Dehydroquinate hydro-lyase (EC 4.2.1.10), encoded by fig|6666666.1104745.peg.2865.
- Pretyrosine + NADP -> L-Tyrosine + NADPH + CO2 in the c0ra. L arogenate NADP plus oxidoreductase (EC 1.3.1.78, 1.3.1.79), encoded by fig|6666666.1104744.peg.1283.
- Shikimate + ATP <-> 3-phosphoshikimate + ADP + H+ in the c0ra. ATP:shikimate 3-phosphotransferase (EC 2.7.1.71), encoded by fig|6666666.1104744.peg.152.
- Phosphoenolpyruvate + 3-phosphoshikimate -> Phosphate + 5-O--1-Carboxyvinyl-3-phosphoshikimate in the c0ra. Phosphoenolpyruvate:3-phosphoshikimate 5-O-(1-carboxyvinyl)-transferase (EC 2.5.1.19), no gene assigned.
- 5-O--1-Carboxyvinyl-3-phosphoshikimate -> Phosphate + Chorismate in the c0ra. 5 O 1 Carboxyvinyl 3 phosphoshikimate phosphate lyase chorismate forming (EC 4.2.3.5), encoded by fig|6666666.1104744.peg.411.
- Chorismate + L-Glutamine -> Anthranilate + Pyruvate + L-Glutamate + H+ in the c0ra. Chorismate pyruvate-lyase (amino-accepting) (EC 4.1.3.27), encoded by (fig|6666666.1104744.peg.1867) and unknown gene.
- Anthranilate + PRPP -> PPi + H+ + N-5-phosphoribosyl-anthranilate in the c0ra. N 5 Phospho D ribosylanthranilate pyrophosphate phosphoribosyl transferase (EC 2.4.2.18), encoded by fig|6666666.1104744.peg.1866.
- N-5-phosphoribosyl-anthranilate <-> 1-(2-carboxyphenylamino)-1-deoxyribulose 5-phosphate in the c0ra. N-(5-Phospho-beta-D-ribosyl)anthranilate ketol-isomerase (EC 5.3.1.24), encoded by fig|6666666.1104744.peg.2019.
- H+ + 1-(2-carboxyphenylamino)-1-deoxyribulose 5-phosphate -> H2O + CO2 + Indoleglycerol phosphate in the c0ra. 1 2 Carboxyphenylamino 1 deoxy D ribulose 5 phosphate carboxy lyasecyclizing (EC 4.1.1.48), encoded by fig|6666666.1104744.peg.1865.
- Indoleglycerol phosphate <-> Glyceraldehyde3-phosphate + indol in the c0ra. 1S 2R 1 C indol 3 ylglycerol 3 phosphate D glyceraldehyde 3 phosphate lyase (EC 4.1.2.8, 4.2.1.20), encoded by (fig|6666666.1104744.peg.1863) and (fig|6666666.1104744.peg.1862).
- L-Serine + indol -> L-Tryptophan + H2O in the c0ra. L serine hydro lyase adding indole L tryptophan forming (EC 4.2.1.122, 4.2.1.20), encoded by (fig|6666666.1104744.peg.1862) and (fig|6666666.1104744.peg.1863).
- NH3 + Chorismate -> H2O + Pyruvate + H+ + Anthranilate in the c0ra. chorismate pyruvate lyase amino accepting anthranilate forming (EC 4.1.3.27), encoded by unknown gene and (fig|6666666.1104744.peg.1867).
- Chorismate -> Prephenate in the c0ra. Chorismate pyruvatemutase (EC 5.4.99.5), no gene assigned.
- Prephenate + H+ -> Phenylpyruvate + H2O + CO2 in the c0ra. prephenate hydro lyase decarboxylating phenylpyruvate forming (EC 4.2.1.51, 4.2.1.91), encoded by fig|6666666.1104744.peg.3205.
- NAD + Prephenate -> NADH + CO2 + p-hydroxyphenylpyruvate in the c0ra. Prephenate:NAD+ oxidoreductase(decarboxylating) (EC 1.3.1.12), no gene assigned.
- NADP + Shikimate <-> 3-Dehydroshikimate + NADPH + H+ in the c0ra. Shikimate NADP plus 3 oxidoreductase (EC 1.1.1.25, 1.1.1.282), encoded by fig|6666666.1104744.peg.21.
- H2O + Phosphoenolpyruvate + D-Erythrose4-phosphate -> Phosphate + DAHP in the c0ra. Phosphoenolpyruvate D erythrose 4 phosphate C 1 carboxyvinyltransferase phosphate hydrolysing 2 carboxy 2 oxoethyl forming (EC 2.5.1.54, 4.1.2.15), encoded by unknown gene and (fig|6666666.1104744.peg.253) and unknown gene.
- DAHP -> 5-Dehydroquinate + Phosphate in the c0ra. 2 Dehydro 3 deoxy D arabino heptonate 7 phosphate phosphate lyase cyclyzing (EC 4.2.3.4), encoded by fig|6666666.1104744.peg.404.
- 5-Dehydroquinate -> H2O + 3-Dehydroshikimate in the c0ra. 3-Dehydroquinate hydro-lyase (EC 4.2.1.10), encoded by fig|6666666.1104744.peg.471.
- NAD + Pretyrosine -> NADH + CO2 + L-Tyrosine in the c0ra. L-arogenate:NAD+ oxidoreductase (EC 1.3.1.43, 1.3.1.79), encoded by fig|6666666.1104744.peg.1283.

Genes: fig|6666666.1104745.peg.1245, fig|6666666.1104745.peg.1244, fig|6666666.1104745.peg.1464, fig|6666666.1104745.peg.725, fig|6666666.1104745.peg.986, fig|6666666.1104745.peg.724, fig|6666666.1104745.peg.2462, fig|6666666.1104745.peg.2463, fig|6666666.1104745.peg.1014, fig|6666666.1104745.peg.2483, fig|6666666.1104745.peg.97, fig|6666666.1104745.peg.726, fig|6666666.1104745.peg.2901, fig|6666666.1104745.peg.2553, fig|6666666.1104745.peg.2341, fig|6666666.1104745.peg.810, fig|6666666.1104745.peg.2558, fig|6666666.1104745.peg.1904, fig|6666666.1104745.peg.1242, fig|6666666.1104745.peg.2865, fig|6666666.1104745.peg.96, fig|6666666.1104745.peg.987, fig|6666666.1104745.peg.1243, fig|6666666.1104744.peg.1863, fig|6666666.1104744.peg.1862, fig|6666666.1104744.peg.1283, fig|6666666.1104744.peg.152, fig|6666666.1104744.peg.404, fig|6666666.1104744.peg.1867, fig|6666666.1104744.peg.21, fig|6666666.1104744.peg.3205, fig|6666666.1104744.peg.411, fig|6666666.1104744.peg.2019, fig|6666666.1104744.peg.1866, fig|6666666.1104744.peg.471, fig|6666666.1104744.peg.253, fig|6666666.1104744.peg.1865